378_genome (pavan-kumar-s/community_modelling): fatty acid alpha-oxidation I (plants)
Organism: an organism or community that the file does not name
23 reactions and 3 genes.

1. 2,5-dioxopentanoate:NADP+ 5-oxidoreductase, EC 1.2.1.26
   H2O + NADP + 2,5-Dioxopentanoate <=> 2 H+ + 2-Oxoglutarate + NADPH  (cytosol)
   Genes: NODE_1_2214912_2216345

2. Acetaldehyde:NAD+ oxidoreductase, EC 1.2.1.3, 1.1.1.70
   H2O + NAD + Acetaldehyde => 2 H+ + NADH + Acetate  (cytosol)
   Genes: NODE_1_2214912_2216345

3. 3-aminopropanal:NAD+ oxidoreductase, EC 1.2.1.19, 1.5.1.35
   2 H+ + NADH + beta-Alanine <=> H2O + NAD + 3-Aminopropanal  (cytosol)
   Genes: NODE_1_2214912_2216345

4. D-Glyceraldehyde:NAD+ oxidoreductase, EC 1.2.1.3, 1.1.1.70
   H2O + NAD + D-Glyceraldehyde => 2 H+ + NADH + Glycerate  (cytosol)
   Genes: NODE_1_2214912_2216345

5. 4-Aminobutyraldehyde:NAD+ oxidoreductase, EC 1.2.1.3, 1.1.1.70
   H2O + NADP + 4-Aminobutanal => 2 H+ + NADPH + GABA  (cytosol)
   Genes: NODE_1_2214912_2216345

6. 4-aminobutanal:NAD+ 1-oxidoreductase, EC 1.2.1.19, 1.5.1.35
   H2O + NAD + 4-Aminobutanal => 2 H+ + NADH + GABA  (cytosol)
   Genes: NODE_1_2214912_2216345

7. Indole-3-acetaldehyde:NAD+ oxidoreductase, EC 1.2.1.3, 1.1.1.70
   H2O + NAD + Indoleacetaldehyde <=> 2 H+ + NADH + Indoleacetate  (cytosol)
   Genes: NODE_1_2214912_2216345

8. 2-Propyn-1-al:NAD+ oxidoreductase, EC 1.2.1.3, 1.1.1.70
   H2O + NAD + 2-Propyn-1-al <=> 2 H+ + NADH + Propynoate  (cytosol)
   Genes: NODE_1_2214912_2216345

9. D-Glucuronolactone:NAD+ oxidoreductase, EC 1.2.1.3, 1.1.1.70
   2 H2O + NAD + Glucurone => 3 H+ + NADH + D-Glucarate  (cytosol)
   Genes: NODE_1_2214912_2216345

10. 4-Trimethylammoniobutanal:NAD+ 1-oxidoreductase, EC 1.2.1.47
   H2O + NAD + 4-Trimethylammoniobutanal <=> 2 H+ + NADH + gamma-butyrobetaine  (cytosol)
   Genes: NODE_1_2214930_2216351

11. 3,4-Dihydroxyphenylacetaldehyde:NAD+ oxidoreductase, EC 1.2.1.29
   H2O + NAD + Protocatechuatealdehyde <=> 2 H+ + NADH + Homoprotocatechuate  (cytosol)
   Genes: NODE_1_2214897_2216339

12. (S)-Methylmalonate semialdehyde:NAD+ oxidoreductase, EC 1.2.1.3, 1.1.1.70
   H2O + NAD + 3-Oxo-2-methylpropanoate <=> 2 H+ + NADH + Methylmalonate  (cytosol)
   Genes: NODE_1_2214912_2216345

13. Imidazole acetaldehyde:NAD+ oxidoreductase, EC 1.2.1.3, 1.1.1.70
   H2O + NAD + Imidazole acetaldehyde <=> 2 H+ + NADH + 4-Imidazoleacetate  (cytosol)
   Genes: NODE_1_2214912_2216345

14. 3alpha,7alpha-Dihydroxy-5beta-cholestan-26-al:NAD+ oxidoreductase, EC 1.2.1.3, 1.1.1.70
   H2O + NAD + 3alpha,7alpha-Dihydroxy-5beta-cholestan-26-al <=> 2 H+ + NADH + 3alpha,7alpha-Dihydroxy-5beta-cholestanate  (cytosol)
   Genes: NODE_1_2214912_2216345

15. 3,4-Dihydroxymandelaldehyde:NAD+ oxidoreductase, EC 1.2.1.3, 1.1.1.70
   H2O + NAD + 3,4-Dihydroxymandelaldehyde <=> 2 H+ + NADH + Dihydroxymandelic acid  (cytosol)
   Genes: NODE_1_2214912_2216345

16. 3-Methoxy-4-hydroxyphenylglycolaldehyde:NAD+ oxidoreductase, EC 1.2.1.3, 1.1.1.70
   H2O + NAD + 3-Methoxy-4-hydroxyphenylglycolaldehyde <=> 2 H+ + NADH + Vanillylmandelic acid  (cytosol)
   Genes: NODE_1_2214912_2216345

17. 5-Hydroxyindoleacetaldehyde:NAD+ oxidoreductase, EC 1.2.1.3, 1.1.1.70
   H2O + NAD + 5-Hydroxyindoleacetaldehyde <=> 2 H+ + NADH + 5-Hydroxyindoleacetate  (cytosol)
   Genes: NODE_1_2214912_2216345

18. N4-Acetylaminobutanal:NAD+ oxidoreductase, EC 1.2.1.3, 1.1.1.70
   H2O + NAD + N4-Acetylaminobutanal <=> 2 H+ + NADH + 4-Acetamidobutanoate  (cytosol)
   Genes: NODE_1_2214912_2216345

19. Chloroacetaldehyde:NAD+ oxidoreductase, EC 1.2.1.3, 1.1.1.70
   H2O + NAD + 2-Chloroethanal <=> 2 H+ + NADH + Chloroacetic acid  (cytosol)
   Genes: NODE_1_2214912_2216345

20. Aldehyde:NAD+ oxidoreductase, EC 1.2.1.3, 1.1.1.70
   H2O + NAD + Perillaldehyde <=> 2 H+ + NADH + Perillic acid  (cytosol)
   Genes: NODE_1_2214912_2216345

21. 1-octanal dehydrogenase (NAD+), EC 1.2.1.3, 1.1.1.70
   H2O + NAD + octanal <=> 2 H+ + NADH + octanoate  (cytosol)
   Genes: NODE_1_2214912_2216345

22. fatty aldehyde dehydrogenase, EC 1.2.1.3, 1.1.1.70
   H2O + NAD + 1-Octanal <=> 2 H+ + NADH + octanoate  (cytosol)
   Genes: NODE_1_2214912_2216345

23. 3-Butyn-1-al:NAD+ oxidoreductase, EC 1.2.1.3, 1.1.1.70
   H2O + NAD + 3-Butyn-1-al <=> 2 H+ + NADH + 3-Butynoate  (cytosol)
   Genes: NODE_1_2214912_2216345

Genes: NODE_1_2214912_2216345, NODE_1_2214930_2216351, NODE_1_2214897_2216339